Valine, leucine and isoleucine degradation - Chlamydia trachomatis L3/404/LN
KEGG pathway ctrn00280
Organism: Chlamydia trachomatis L3/404/LN (Prokaryotes > Bacteria > Chlamydiota > Chlamydia)
The steps and any description are KEGG's general ones. This genome's genes are matched to them by orthology.
Class: Metabolism > Amino acid metabolism

Reactions
- 4-Methyl-2-oxopentanoate + Thiamin diphosphate => 3-Methyl-1-hydroxybutyl-ThPP. 4-Methyl-2-oxopentanoate + Thiamin diphosphate <=> 3-Methyl-1-hydroxybutyl-ThPP + CO2 (R07601, EC 1.2.4.4). Catalysed by 2-oxoisovalerate dehydrogenase E1 component: L3404_00352.
- 3-Methyl-1-hydroxybutyl-ThPP + Enzyme N6-(lipoyl)lysine <=> [Dihydrolipoyllysine-residue (2-methylpropanoyl)transferase] S-(3-methylbutanoyl)dihydrolipoyllysine + Thiamin diphosphate (R07602, EC 1.2.4.4). Catalysed by 2-oxoisovalerate dehydrogenase E1 component: L3404_00352.
- Enzyme N6-(dihydrolipoyl)lysine => Enzyme N6-(lipoyl)lysine. Enzyme N6-(dihydrolipoyl)lysine + NAD+ <=> Enzyme N6-(lipoyl)lysine + NADH + H+ (R07618, EC 1.8.1.4). Catalysed by dihydrolipoyl dehydrogenase: L3404_00585.
- L-Leucine <=> 4-Methyl-2-oxopentanoate. L-Leucine + H2O + NAD+ <=> 4-Methyl-2-oxopentanoate + Ammonia + NADH + H+ (R01088, EC 1.4.1.9). Catalysed by leucine dehydrogenase: L3404_00821.
- 3-Methyl-2-oxobutanoic acid + Thiamin diphosphate => 2-Methyl-1-hydroxypropyl-ThPP. 3-Methyl-2-oxobutanoic acid + Thiamin diphosphate <=> 2-Methyl-1-hydroxypropyl-ThPP + CO2 (R07599, EC 1.2.4.4). Catalysed by 2-oxoisovalerate dehydrogenase E1 component: L3404_00352.
- 2-Methyl-1-hydroxypropyl-ThPP + Enzyme N6-(lipoyl)lysine <=> [Dihydrolipoyllysine-residue (2-methylpropanoyl)transferase] S-(2-methylpropanoyl)dihydrolipoyllysine + Thiamin diphosphate (R07600, EC 1.2.4.4). Catalysed by 2-oxoisovalerate dehydrogenase E1 component: L3404_00352.
- (S)-3-Methyl-2-oxopentanoic acid + Thiamin diphosphate => 2-Methyl-1-hydroxybutyl-ThPP. (S)-3-Methyl-2-oxopentanoic acid + Thiamin diphosphate <=> 2-Methyl-1-hydroxybutyl-ThPP + CO2 (R07603, EC 1.2.4.4). Catalysed by 2-oxoisovalerate dehydrogenase E1 component: L3404_00352.
- Enzyme N6-(lipoyl)lysine + 2-Methyl-1-hydroxybutyl-ThPP => [Dihydrolipoyllysine-residue (2-methylpropanoyl)transferase] S-(2-methylbutanoyl)dihydrolipoyllysine + Thiamin diphosphate. 2-Methyl-1-hydroxybutyl-ThPP + Enzyme N6-(lipoyl)lysine <=> [Dihydrolipoyllysine-residue (2-methylpropanoyl)transferase] S-(2-methylbutanoyl)dihydrolipoyllysine + Thiamin diphosphate (R07604, EC 1.2.4.4). Catalysed by 2-oxoisovalerate dehydrogenase E1 component: L3404_00352.
- L-Valine <=> 3-Methyl-2-oxobutanoic acid. L-Valine + H2O + NAD+ <=> 3-Methyl-2-oxobutanoic acid + Ammonia + NADH + H+ (R01434, EC 1.4.1.9). Catalysed by leucine dehydrogenase: L3404_00821.
